AGORA2 Streptococcus mutans TCI 256: Nucleotide salvage pathway
Organism: Streptococcus mutans TCI 256
4 reactions and 7 genes.

reaction | equation | compartment | EC | gene rule | PMID
ADPT: Adenine Phosphoribosyltransferase | Adenine + 5-Phospho-alpha-D-ribose 1-diphosphate => AMP + Diphosphate | cytosol | 2.4.2.7, 2.4.2.8 | KAU_RS0106560 or I6L88_RS02370 [WP_002263078.1] | -
GUAPRT: Guanine Phosphoribosyltransferase | Guanine + 5-Phospho-alpha-D-ribose 1-diphosphate => GMP + Diphosphate | cytosol | 2.4.2.22, 2.4.2.7, 2.4.2.8 | hpt [WP_002262637.1] or KAU_RS0100060 | -
HXPRT: Hypoxanthine Phosphoribosyltransferase (Hypoxanthine) | Hypoxanthine + 5-Phospho-alpha-D-ribose 1-diphosphate => IMP + Diphosphate | cytosol | 2.4.2.8 | hpt [WP_002262637.1] or KAU_RS0100060 | -
UPPRT: uracil phosphoribosyltransferase | 5-Phospho-alpha-D-ribose 1-diphosphate + uracil => Diphosphate + UMP | cytosol | 2.4.2.9 | KAU_RS0103875 and (KAU_RS0107505 or upp [WP_002262598.1] or KAU_RS0103875) | -